MetaCyc:L-glutamate degradation IV in an organism or community that the file does not name
Subsystem of Model Exported from COBRA Toolbox (emilpaulitz/PCM), a genome-scale metabolic model of an organism or community that the file does not name. It holds 4 reactions.

reaction | equation | compartment | EC | gene rule | PMID
R00261: L-glutamate 1-carboxy-lyase (4-aminobutanoate-forming) | Glutamate + H+, proton + 0.447846 prot_standard => 4-Aminobutanoate + CO2, carbon dioxide | chloroplast | 4.1.1.15 | - | -
R01648: 4-aminobutanoate:2-oxoglutarate aminotransferase | alpha-Ketoglutarate, 2-Oxoglutarate + H+, proton + 4-Aminobutanoate + 0.447846 prot_standard => Glutamate + Succinate semialdehyde | chloroplast | 2.6.1.19 | - | -
R01648_REV: 4-aminobutanoate:2-oxoglutarate aminotransferase (reversible) | Glutamate + Succinate semialdehyde + 0.447846 prot_standard => alpha-Ketoglutarate, 2-Oxoglutarate + H+, proton + 4-Aminobutanoate | chloroplast | 2.6.1.19 | - | -
R00713: succinate-semialdehyde:NAD+ oxidoreductase | H2O, water + Succinate semialdehyde + Nicotinamide adenine dinucleotide + 0.447846 prot_standard => Nicotinamide adenine dinucleotide - reduced + Succinate + H+, proton | chloroplast | 1.2.1.16, 1.2.1.24 | - | -